One subsystem of Path2Models BMID000000140222, a genome-scale metabolic model of Escherichia coli str. K-12 substr. MG1655: 4 reactions and 3 genes.
The model assigns no subsystems; reactions are grouped by the KEGG pathway of their KEGG reaction, so a group may be only a fragment of its pathway. Arrows are two-way because the pipeline did not curate directions.

1. Digalactosylceramide galactohydrolase, EC 3.2.1.22
   H2O + lactosyl-N-acylsphingosine <=> D-galactosyl-N-acylsphingosine + D-galactopyranose  (intracellular)
   Genes: melA

2. Sulfatide sulfohydrolase, EC 3.1.6.1, 3.1.6.8
   2 H(+) + D-galactosyl-N-acylsphingosine + sulfate <=> galactosylceramide sulfate + H2O  (intracellular)
   Genes: aslA

3. R06099, EC 3.2.1.23
   H2O + lactosyl-N-acylsphingosine <=> beta-D-glucosyl-(1<->1)-ceramide + D-galactopyranose  (intracellular)
   Genes: lacZ

4. UDP-galactose:beta-D-glucosyl-(1<->1)-ceramide beta-1,4-galactosyltransferase, EC 2.4.1.274, 2.4.1.275
   H(+) + UDP + lactosyl-N-acylsphingosine <=> beta-D-glucosyl-(1<->1)-ceramide + UDP-alpha-D-galactose  (intracellular)
   Genes: lacZ

Genes: melA, lacZ, aslA

Subsystem: Sphingolipid metabolism